Cofactor and Prosthetic Group Biosynthesis in an organism or community that the file does not name
Subsystem of model1 (xw685813-arch/ecixeh674), a genome-scale metabolic model of an organism or community that the file does not name. It holds 3 reactions and 1 gene.
The model file names no subsystems; reactions are grouped by the subsystem or pathway that their identifiers have in BiGG, VMH, KEGG or MetaCyc, so a group may be only a fragment of its pathway.

- H2O + NAD + AIR <-> NADH + 2 Formate + 4 H+ + 4-Amino-5-phosphomethyl-2-methylpyrimidine in the cytosol. 4-amino-2-methyl-5-phosphomethylpyrimidine synthetase, encoded by yuan-3zusi.CDS.2681. MetaNetX MNXR135733.
- 2-Demethylmenaquinone 8 + S-Adenosyl-L-methionine -> S-Adenosyl-homocysteine + H+ + Menaquinone 8 in the cytosol. S-adenosylmethione:2-demethylmenaquinone methyltransferase, no gene assigned. MetaNetX MNXR95823.
- H+ + 2-C-methyl-D-erythritol2-4-cyclodiphosphate + NADH -> H2O + 1-Hydroxy-2-methyl-2-butenyl 4-diphosphate + NAD in the cytosol. 2C-methyl-D-erythritol 2,4 cyclodiphosphate dehydratase, no gene assigned. MetaNetX MNXR101448.